Recon4_BRCA (SysBioChalmers/EnzymeConstrained_humanModels): Omega-3 fatty acid metabolism
Organism: Homo sapiens
69 reactions and 49 genes.

1. HMR 2472, EC 1.14.19.-
   H+ + linolenoyl-CoA + NADPH + O2 → (6Z,9Z,12Z,15Z)-octadecatetraenoyl-CoA + 2 H2O + NADP+  (cytosol)
   Genes: FADS2 or FADS1 or FADS3

2. HMR_2475, EC 2.3.1.199
   (6Z,9Z,12Z,15Z)-octadecatetraenoyl-CoA + malonyl-CoA → 3-keto-eicosa-8,11,14,17-all-cis-tetraenoyl-CoA + CO2 + CoA  (cytosol)
   Genes: ELOVL5 or ELOVL1 or ELOVL4 or ELOVL3 or ELOVL7 or ELOVL6 or ELOVL2

3. HMR_2478, EC 1.1.1.330
   3-keto-eicosa-8,11,14,17-all-cis-tetraenoyl-CoA + H+ + NADPH → 3(S)-hydroxy-all-cis-8,11,14,17-eicosatetraenoyl-CoA + NADP+  (cytosol)
   Genes: HSD17B12

4. HMR_2480, EC 4.2.1.134
   3(S)-hydroxy-all-cis-8,11,14,17-eicosatetraenoyl-CoA → eicosa-(2E,8Z,11Z,14Z,17Z)-pentaenoyl-CoA + H2O  (cytosol)
   Genes: HACD3 or HIGD2A or HACD1 or HACD4 or HACD2

5. HMR_2482, EC 1.3.1.93
   eicosa-(2E,8Z,11Z,14Z,17Z)-pentaenoyl-CoA + H+ + NADPH → (8Z,11Z,14Z,17Z)-eicosatetraenoyl-CoA + NADP+  (cytosol)
   Genes: TECR or TECRL

6. HMR 2484, EC 1.14.19.-
   (8Z,11Z,14Z,17Z)-eicosatetraenoyl-CoA + H+ + NADPH + O2 → (5Z,8Z,11Z,14Z,17Z)-eicosapentaenoyl-CoA + 2 H2O + NADP+  (cytosol)
   Genes: FADS2 or FADS1 or FADS3

7. HMR_2486, EC 2.3.1.199
   (5Z,8Z,11Z,14Z,17Z)-eicosapentaenoyl-CoA + malonyl-CoA → 3-oxo-docosa-7,10,13,16,19-all-cis-pentaenoyl-CoA + CO2 + CoA  (cytosol)
   Genes: ELOVL5 or ELOVL1 or ELOVL4 or ELOVL3 or ELOVL7 or ELOVL6 or ELOVL2

8. HMR_2489, EC 1.1.1.330
   3-oxo-docosa-7,10,13,16,19-all-cis-pentaenoyl-CoA + H+ + NADPH → 3(S)-hydroxy-docosa-7,10,13,16,19-all-cis-pentaenoyl-CoA + NADP+  (cytosol)
   Genes: HSD17B12

9. HMR_2491, EC 4.2.1.134
   3(S)-hydroxy-docosa-7,10,13,16,19-all-cis-pentaenoyl-CoA → 2-trans-7,10,13,16,19-all-cis-docosahexaenoyl-CoA + H2O  (cytosol)
   Genes: HACD3 or HIGD2A or HACD1 or HACD4 or HACD2

10. HMR_2493, EC 1.3.1.93
   2-trans-7,10,13,16,19-all-cis-docosahexaenoyl-CoA + H+ + NADPH → (7Z,10Z,13Z,16Z,19Z)-docosapentaenoyl-CoA + NADP+  (cytosol)
   Genes: TECR or TECRL

11. HMR_2497, EC 2.3.1.199
   (7Z,10Z,13Z,16Z,19Z)-docosapentaenoyl-CoA + malonyl-CoA → 3-oxo-tetracosa-9,12,15,18,21-all-cis-pentaenoyl-CoA + CO2 + CoA  (cytosol)
   Genes: ELOVL5 or ELOVL1 or ELOVL4 or ELOVL3 or ELOVL7 or ELOVL6 or ELOVL2

12. HMR_2499, EC 1.1.1.330
   3-oxo-tetracosa-9,12,15,18,21-all-cis-pentaenoyl-CoA + H+ + NADPH → 3(S)-hydroxy-tetracosa-9,12,15,18,21-all-cis-pentaenoyl-CoA + NADP+  (cytosol)
   Genes: HSD17B12

13. HMR_2501, EC 4.2.1.134
   3(S)-hydroxy-tetracosa-9,12,15,18,21-all-cis-pentaenoyl-CoA → 2-trans-9,12,15,18,21-all-cis-tetracosahexaenoyl-CoA + H2O  (cytosol)
   Genes: HACD3 or HIGD2A or HACD1 or HACD4 or HACD2

14. HMR_2503, EC 1.3.1.93
   2-trans-9,12,15,18,21-all-cis-tetracosahexaenoyl-CoA + H+ + NADPH → (9Z,12Z,15Z,18Z,21Z)-tetracosapentaenoyl-CoA + NADP+  (cytosol)
   Genes: TECR or TECRL

15. HMR_2505, EC 1.14.19.3
   (9Z,12Z,15Z,18Z,21Z)-tetracosapentaenoyl-CoA + H+ + NADH + O2 → (6Z,9Z,12Z,15Z,18Z,21Z)-tetracosahexaenoyl-CoA + 2 H2O + NAD+  (cytosol)
   Genes: FADS2 or FADS1 or FADS3

16. HMR_2515, EC 2.3.1.199
   (8Z,11Z,14Z,17Z)-eicosatetraenoyl-CoA + malonyl-CoA → 3-oxo-docosa-10,13,16,19-all-cis-tetraenoyl-CoA + CO2 + CoA  (cytosol)
   Genes: ELOVL5 or ELOVL1 or ELOVL4 or ELOVL3 or ELOVL7 or ELOVL6 or ELOVL2

17. HMR_2516, EC 1.1.1.330
   3-oxo-docosa-10,13,16,19-all-cis-tetraenoyl-CoA + H+ + NADPH → 3(S)-hydroxy-docosa-10,13,16,19-all-cis-tetraenoyl-CoA + NADP+  (cytosol)
   Genes: HSD17B12

18. HMR_2518, EC 4.2.1.134
   3(S)-hydroxy-docosa-10,13,16,19-all-cis-tetraenoyl-CoA → H2O + trans,cis,cis,cis,cis-2,10,13,16,19-docosapentaenoyl-CoA  (cytosol)
   Genes: HACD3 or HIGD2A or HACD1 or HACD4 or HACD2

19. HMR_2520, EC 1.3.1.93
   H+ + NADPH + trans,cis,cis,cis,cis-2,10,13,16,19-docosapentaenoyl-CoA → 10,13,16,19-docosatetraenoyl-CoA + NADP+  (cytosol)
   Genes: TECR or TECRL

20. HMR_2522, EC 2.3.1.199
   10,13,16,19-docosatetraenoyl-CoA + malonyl-CoA → 3-oxo-tetracosa-12,15,18,21-all-cis-tetraenoyl-CoA + CO2 + CoA  (cytosol)
   Genes: ELOVL5 or ELOVL1 or ELOVL4 or ELOVL3 or ELOVL7 or ELOVL6 or ELOVL2

21. HMR_2524, EC 1.1.1.330
   3-oxo-tetracosa-12,15,18,21-all-cis-tetraenoyl-CoA + H+ + NADPH → 3(S)-hydroxy-tetracosa-12,15,18,21-all-cis-tetraenoyl-CoA + NADP+  (cytosol)
   Genes: HSD17B12

22. HMR_2526, EC 4.2.1.134
   3(S)-hydroxy-tetracosa-12,15,18,21-all-cis-tetraenoyl-CoA → H2O + trans,cis,cis,cis,cis-2,12,15,18,21-tetracosapentaenoyl-CoA  (cytosol)
   Genes: HACD3 or HIGD2A or HACD1 or HACD4 or HACD2

23. HMR_2528, EC 1.3.1.93
   H+ + NADPH + trans,cis,cis,cis,cis-2,12,15,18,21-tetracosapentaenoyl-CoA → 12,15,18,21-tetracosatetraenoyl-CoA + NADP+  (cytosol)
   Genes: TECR or TECRL

24. HMR_2510, EC 1.3.3.6
   (6Z,9Z,12Z,15Z,18Z,21Z)-tetracosahexaenoyl-CoA + O2 → delta2-THA-CoA + H2O2  (peroxisome)
   Genes: ACOX3 or ACOX1

25. HMR_2511, EC 4.2.1.17
   delta2-THA-CoA + H2O → 3-hydroxy-THA-CoA  (peroxisome)
   Genes: EHHADH

26. HMR_2512, EC 1.1.1.35, 1.1.1.211
   3-hydroxy-THA-CoA + NAD+ → 3-keto-THA-CoA + H+ + NADH  (peroxisome)
   Genes: EHHADH or HSD17B4

27. HMR_2513, EC 2.3.1.16
   3-keto-THA-CoA + CoA → (4Z,7Z,10Z,13Z,16Z,19Z)-docosahexaenoyl-CoA + acetyl-CoA  (peroxisome)
   Genes: ACAA1 or MYO5B

28. Very-Long-Chain 3-Oxoacyl Coenzyme A Synthase, EC 2.3.1.199
   linolenoyl-CoA + malonyl-CoA → 3-oxoeicosa-cis,cis,cis-11,14,17-trienoyl-CoA + CO2 + CoA  (cytosol)
   Genes: ELOVL5 or ELOVL1 or ELOVL4 or ELOVL3 or ELOVL7 or ELOVL6 or ELOVL2

29. Very-Long-Chain 3-Oxoacyl Coenzyme A Reductase, EC 1.1.1.330
   3-oxoeicosa-cis,cis,cis-11,14,17-trienoyl-CoA + H+ + NADPH → (3S)-hydroxy-eicosa-cis,cis,cis-11,14,17-trienoyl-CoA + NADP+  (cytosol)
   Genes: HSD17B12

30. Very-Long-Chain (3R)-3-Hydroxyacyl Coenzyme A Dehydratase, EC 4.2.1.134
   (3S)-hydroxy-eicosa-cis,cis,cis-11,14,17-trienoyl-CoA → H2O + trans,cis,cis,cis-2,11,14,17-eicosatetraenoyl-CoA  (cytosol)
   Genes: HACD3 or HIGD2A or HACD1 or HACD4 or HACD2

31. Very-Long-Chain Enoyl Coenzyme A Reductase, EC 1.3.1.93
   H+ + NADPH + trans,cis,cis,cis-2,11,14,17-eicosatetraenoyl-CoA → (11Z,14Z,17Z)-eicosatrienoyl-CoA + NADP+  (cytosol)
   Genes: TECR or TECRL

32. Very-Long-Chain 3-Oxoacyl Coenzyme A Synthase, EC 2.3.1.199
   (11Z,14Z,17Z)-eicosatrienoyl-CoA + malonyl-CoA → 3-oxo-docosa-13,16,19-all-cis-trienoyl-CoA + CO2 + CoA  (cytosol)
   Genes: ELOVL5 or ELOVL1 or ELOVL4 or ELOVL3 or ELOVL7 or ELOVL6 or ELOVL2

33. Very-Long-Chain 3-Oxoacyl Coenzyme A Reductase, EC 1.1.1.330
   3-oxo-docosa-13,16,19-all-cis-trienoyl-CoA + H+ + NADPH → 3(S)-hydroxy-docosa-13,16,19-all-cis-trienoyl-CoA + NADP+  (cytosol)
   Genes: HSD17B12

34. Very-Long-Chain (3R)-3-Hydroxyacyl Coenzyme A Dehydratase, EC 4.2.1.134
   3(S)-hydroxy-docosa-13,16,19-all-cis-trienoyl-CoA → H2O + trans,cis,cis,cis-2,13,16,19-docosatetraenoyl-CoA  (cytosol)
   Genes: HACD3 or HIGD2A or HACD1 or HACD4 or HACD2

35. Very-Long-Chain Enoyl Coenzyme A Reductase, EC 1.3.1.93
   H+ + NADPH + trans,cis,cis,cis-2,13,16,19-docosatetraenoyl-CoA → 13,16,19-docosatrienoyl-CoA + NADP+  (cytosol)
   Genes: TECR or TECRL

36. HMR_2544, EC 1.13.11.34
   EPA + O2 → 5(S)-HpEPE  (cytosol)
   Genes: ALOX5

37. HMR_2549
   5(S)-HpEPE ⇌ H2O + leukotriene A5  (cytosol)

38. HMR_2551, EC 3.3.2.6
   H2O + leukotriene A5 ⇌ leukotriene B5  (cytosol)
   Genes: LTA4H

39. HMR_2553, EC 1.14.13.30
   leukotriene B5 + NADPH + O2 → 20-hydroxy-LTB5 + H2O + NADP+  (cytosol)
   Genes: CYP4F11 or CYP4F22 or CYP4F2 or CYP4F8 or CYP4F3

40. HMR_2552, EC 4.4.1.20
   GSH + leukotriene A5 ⇌ leukotriene C5  (cytosol)
   Genes: LTC4S

41. HMR_2556, EC 2.3.2.2
   H2O + leukotriene C5 ⇌ glutamate + leukotriene D5  (cytosol)
   Genes: GGT5 or GGT1 or GGTLC2 or GGT7 or ENSG00000133475 or GGT6

42. HMR_2546, EC 1.1.1.184
   5(S)-HEPE + NADP+ ⇌ 5-oxo-EPE + H+ + NADPH  (cytosol)
   Genes: DHRS4 or CBR1 or CBR3

43. HMR_2548, EC 1.1.1.184
   5(S)-HEPE + NADP+ ⇌ 5-oxo-EPE + H+ + NADPH  (peroxisome)
   Genes: DHRS4 or CBR1 or CBR3

44. HMR_2555, EC 1.14.13.30
   leukotriene B5 + NADPH + O2 → 20-hydroxy-LTB5 + H2O + NADP+  (endoplasmic reticulum)
   Genes: CYP4F11 or CYP4F22 or CYP4F2 or CYP4F8 or CYP4F3

45. HMR_2557, EC 1.14.99.1
   EPA + O2 → 15(R)-HpEPE  (cytosol)
   Genes: PTGS2 or PTGS1

46. HMR 2560
   15(R)-HEPE + H2O ⇌ 15(R)-HpEPE + 2 H+  (cytosol)

47. HMR_2561, EC 1.13.11.34
   15(R)-HEPE + O2 → 5(S),6(S)-epoxy-15(R)-HEPE + H2O  (cytosol)
   Genes: ALOX5

48. HMR_2562, EC 3.3.2.9, 3.3.2.10
   5(S),6(S)-epoxy-15(R)-HEPE + H2O → 15-epi-lipoxin B5  (cytosol)
   Genes: EPHX2 or EPHX1

49. HMR_2563, EC 3.3.2.9, 3.3.2.10
   5(S),6(S)-epoxy-15(R)-HEPE + H2O → 15-epi-lipoxin A5 + H+  (cytosol)
   Genes: EPHX2 or EPHX1

50. HMR_2565, EC 1.13.11.34
   EPA + O2 → 5(S)-HpEPE  (nucleus)
   Genes: ALOX5

51. HMR_2566, EC 1.14.99.1
   EPA + O2 → 15(R)-HpEPE  (nucleus)
   Genes: PTGS2 or PTGS1

52. HMR_2567
   15(R)-HEPE + H2O ⇌ 15(R)-HpEPE + 2 H+  (nucleus)

53. HMR_2568, EC 1.13.11.34
   15(R)-HEPE + O2 → 5(S),6(S)-epoxy-15(R)-HEPE + H2O  (nucleus)
   Genes: ALOX5

54. HMR_2570, EC 1.14.99.1
   EPA + O2 → 15(R)-HpEPE  (endoplasmic reticulum)
   Genes: PTGS2 or PTGS1

55. HMR 2571
   15(R)-HEPE + H2O ⇌ 15(R)-HpEPE + 2 H+  (endoplasmic reticulum)

56. HMR_2572, EC 1.13.11.34
   15(R)-HEPE + O2 → 5(S),6(S)-epoxy-15(R)-HEPE + H2O  (endoplasmic reticulum)
   Genes: ALOX5

57. HMR_2573, EC 3.3.2.9, 3.3.2.10
   5(S),6(S)-epoxy-15(R)-HEPE + H2O → 15-epi-lipoxin A5 + H+  (endoplasmic reticulum)
   Genes: EPHX2 or EPHX1

58. HMR_2574, EC 3.3.2.9, 3.3.2.10
   5(S),6(S)-epoxy-15(R)-HEPE + H2O → 15-epi-lipoxin B5  (endoplasmic reticulum)
   Genes: EPHX2 or EPHX1

59. HMR_2576, EC 1.14.99.1
   EPA + O2 → 15(R)-HpEPE  (peroxisome)
   Genes: PTGS2 or PTGS1

60. HMR_2577
   15(R)-HEPE + H2O ⇌ 15(R)-HpEPE + 2 H+  (peroxisome)

61. HMR_2578, EC 1.13.11.34
   15(R)-HEPE + O2 → 5(S),6(S)-epoxy-15(R)-HEPE + H2O  (peroxisome)
   Genes: ALOX5

62. HMR_2579, EC 3.3.2.9, 3.3.2.10
   5(S),6(S)-epoxy-15(R)-HEPE + H2O → 15-epi-lipoxin A5 + H+  (peroxisome)
   Genes: EPHX2 or EPHX1

63. HMR_2580, EC 3.3.2.9, 3.3.2.10
   5(S),6(S)-epoxy-15(R)-HEPE + H2O → 15-epi-lipoxin B5  (peroxisome)
   Genes: EPHX2 or EPHX1

64. Prostaglandin-Endoperoxide Synthase, EC 1.14.99.1
   EPA + H+ + NADPH + O2 → H2O + NADP+ + PGH3  (cytosol)
   Genes: PTGS2 or PTGS1 or TBCB

65. HMR_2583, EC 5.3.99.3
   PGH3 ⇌ prostaglandin E3  (cytosol)
   Genes: PTGES3 or PTGES2 or PTGES

66. HMR_2582, EC 1.14.99.1
   EPA + H+ + NADPH + O2 → H2O + NADP+ + PGH3  (nucleus)
   Genes: PTGS2 or PTGS1 or TBCB

67. HMR_2584, EC 5.3.99.3
   PGH3 ⇌ prostaglandin E3  (nucleus)
   Genes: PTGES3 or PTGES2 or PTGES

68. HMR_2586, EC 1.13.11.34
   (18R)-HEPE + O2 → 5,6-epoxy,(18R)-HEPE + H2O  (cytosol)
   Genes: ALOX5

69. HMR_2588, EC 1.13.11.34
   (18R)-hydroxy-(5Z,8Z,11Z,14Z,16E)-eicosapentaenoic acid + O2 ⇌ 5,6-epoxy,(18R)-HEPE + H2O  (cytosol)
   Genes: ALOX5